One subsystem of genome-scale metabolic model for Pseudomonas aeruginosa PAO1 (medeirosfilho1/Integration-paeruginosa), a genome-scale metabolic model of Pseudomonas aeruginosa PAO1: 1187 reactions and 48 genes (part 18 of 26).

795. Lipid A GlcI C1 L-Ara4N transferase
   Undecaprenyl phosphate alpha-L-Ara4N + Pseudomonas aeruginosa LPS - glycoform2||modified Lipid A|GlcNI-C2-C12:0-secondary-C12:0|GlcNI-C3-C10:0|GlcNII-C2prime-C12:0|GlcNII-C3prime-C10:0|no AraN → Undecaprenylphosphate + Pseudomonas aeruginosa LPS - glycoform2||modified Lipid A|GlcNI-C2-C12:0-secondary-C12:0|GlcNI-C3-C10:0|GlcNII-C2prime-C12:0|GlcNII-C3prime-C10:0|GlcNI-C1-AraN  (periplasm)
   Genes: arnT [PA3556]
   Note: PROTEIN_ASSOCIATION: ArnT
PROTEIN_CLASS: 2.4.2.43
SOURCE: Curation
DGR: null
DGR_ERROR: null
KEGG: null
METACYC: null
BIGG: null
IMO1056: null
KEGG_PATHWAY: null
METACYC_PATHWAY: null
MODELSEED_PATHWAY: null
REFERENCES: null

796. Pseudomonas aeruginosa common antigen assembly||modified Lipid A|GlcNI-C2-C12:0-secondary-C12:0|GlcNI-C3-C10:0|GlcNII-C2prime-C12:0|GlcNII-C3prime-C10:0|GlcNI-C1-AraN[p]
   Pseudomonas aeruginosa LPS - glycoform2||modified Lipid A|GlcNI-C2-C12:0-secondary-C12:0|GlcNI-C3-C10:0|GlcNII-C2prime-C12:0|GlcNII-C3prime-C10:0|GlcNI-C1-AraN + Pseudomonas Common O Polysaccharide → H2O + Pseudomonas aeruginosa O5 lipopolysaccharide||modified Lipid A|GlcNI-C2-C12:0-secondary-C12:0|GlcNI-C3-C10:0|GlcNII-C2prime-C12:0|GlcNII-C3prime-C10:0|GlcNI-C1-AraN  (periplasm)
   Genes: waaL [PA4999]
   Note: PROTEIN_ASSOCIATION: WaaL
PROTEIN_CLASS: null
SOURCE: Curation
DGR: null
DGR_ERROR: null
KEGG: null
METACYC: null
BIGG: null
IMO1056: null
KEGG_PATHWAY: null
METACYC_PATHWAY: null
MODELSEED_PATHWAY: null
REFERENCES: null

797. Pseudomonas aeruginosa O5 antigen assdembly||modified Lipid A|GlcNI-C2-C12:0-secondary-C12:0|GlcNI-C3-C10:0|GlcNII-C2prime-C12:0|GlcNII-C3prime-C10:0|GlcNI-C1-AraN[p]
   Pseudomonas aeruginosa LPS - glycoform2||modified Lipid A|GlcNI-C2-C12:0-secondary-C12:0|GlcNI-C3-C10:0|GlcNII-C2prime-C12:0|GlcNII-C3prime-C10:0|GlcNI-C1-AraN + Pseudomonas aeruginosa LPS - O5 antigen polymer → Pseudomonas aeruginosa LPS common antigen||modified Lipid A|GlcNI-C2-C12:0-secondary-C12:0|GlcNI-C3-C10:0|GlcNII-C2prime-C12:0|GlcNII-C3prime-C10:0|GlcNI-C1-AraN  (periplasm)
   Genes: waaL [PA4999]
   Note: PROTEIN_ASSOCIATION: WaaL
PROTEIN_CLASS: null
SOURCE: Curation
DGR: null
DGR_ERROR: null
KEGG: R10141
METACYC: null
BIGG: null
IMO1056: null
KEGG_PATHWAY: null
METACYC_PATHWAY: null
MODELSEED_PATHWAY: null
REFERENCES: null

798. Lipid A GlcII C1-prime secondary L-Ara4N transferase
   Undecaprenyl phosphate alpha-L-Ara4N + Pseudomonas aeruginosa LPS - glycoform2||modified Lipid A|GlcNI-C2-C12:0-secondary-C12:0|GlcNI-C3-C10:0|GlcNII-C2prime-C12:0|GlcNII-C3prime-C10:0|GlcNI-C1-AraN → Undecaprenylphosphate + Pseudomonas aeruginosa LPS - glycoform2||modified Lipid A|GlcNI-C2-C12:0-secondary-C12:0|GlcNI-C3-C10:0|GlcNII-C2prime-C12:0|GlcNII-C3prime-C10:0|GlcNI-C1-AraN GlcNII-C1prime-AraN  (periplasm)
   Genes: arnT [PA3556]
   Note: PROTEIN_ASSOCIATION: ArnT
PROTEIN_CLASS: 2.4.2.43
SOURCE: Curation
DGR: null
DGR_ERROR: null
KEGG: null
METACYC: null
BIGG: null
IMO1056: null
KEGG_PATHWAY: null
METACYC_PATHWAY: null
MODELSEED_PATHWAY: null
REFERENCES: null

799. Pseudomonas aeruginosa common antigen assembly||modified Lipid A|GlcNI-C2-C12:0-secondary-C12:0|GlcNI-C3-C10:0|GlcNII-C2prime-C12:0|GlcNII-C3prime-C10:0|GlcNI-C1-AraN GlcNII-C1prime-AraN[p]
   Pseudomonas aeruginosa LPS - glycoform2||modified Lipid A|GlcNI-C2-C12:0-secondary-C12:0|GlcNI-C3-C10:0|GlcNII-C2prime-C12:0|GlcNII-C3prime-C10:0|GlcNI-C1-AraN GlcNII-C1prime-AraN + Pseudomonas Common O Polysaccharide → H2O + Pseudomonas aeruginosa O5 lipopolysaccharide||modified Lipid A|GlcNI-C2-C12:0-secondary-C12:0|GlcNI-C3-C10:0|GlcNII-C2prime-C12:0|GlcNII-C3prime-C10:0|GlcNI-C1-AraN GlcNII-C1prime-AraN  (periplasm)
   Genes: waaL [PA4999]
   Note: PROTEIN_ASSOCIATION: WaaL
PROTEIN_CLASS: null
SOURCE: Curation
DGR: null
DGR_ERROR: null
KEGG: null
METACYC: null
BIGG: null
IMO1056: null
KEGG_PATHWAY: null
METACYC_PATHWAY: null
MODELSEED_PATHWAY: null
REFERENCES: null

800. Pseudomonas aeruginosa O5 antigen assdembly||modified Lipid A|GlcNI-C2-C12:0-secondary-C12:0|GlcNI-C3-C10:0|GlcNII-C2prime-C12:0|GlcNII-C3prime-C10:0|GlcNI-C1-AraN GlcNII-C1prime-AraN[p]
   Pseudomonas aeruginosa LPS - glycoform2||modified Lipid A|GlcNI-C2-C12:0-secondary-C12:0|GlcNI-C3-C10:0|GlcNII-C2prime-C12:0|GlcNII-C3prime-C10:0|GlcNI-C1-AraN GlcNII-C1prime-AraN + Pseudomonas aeruginosa LPS - O5 antigen polymer → Pseudomonas aeruginosa LPS common antigen||modified Lipid A|GlcNI-C2-C12:0-secondary-C12:0|GlcNI-C3-C10:0|GlcNII-C2prime-C12:0|GlcNII-C3prime-C10:0|GlcNI-C1-AraN GlcNII-C1prime-AraN  (periplasm)
   Genes: waaL [PA4999]
   Note: PROTEIN_ASSOCIATION: WaaL
PROTEIN_CLASS: null
SOURCE: Curation
DGR: null
DGR_ERROR: null
KEGG: R10141
METACYC: null
BIGG: null
IMO1056: null
KEGG_PATHWAY: null
METACYC_PATHWAY: null
MODELSEED_PATHWAY: null
REFERENCES: null

801. Lipid A GlcII C1-prime L-Ara4N transferase
   Undecaprenyl phosphate alpha-L-Ara4N + Pseudomonas aeruginosa LPS - glycoform2||modified Lipid A|GlcNI-C2-C12:0-secondary-C12:0|GlcNI-C3-C10:0|GlcNII-C2prime-C12:0|GlcNII-C3prime-C10:0|no AraN → Undecaprenylphosphate + Pseudomonas aeruginosa LPS - glycoform2||modified Lipid A|GlcNI-C2-C12:0-secondary-C12:0|GlcNI-C3-C10:0|GlcNII-C2prime-C12:0|GlcNII-C3prime-C10:0|GlcNII-C1prime-AraN  (periplasm)
   Genes: arnT [PA3556]
   Note: PROTEIN_ASSOCIATION: ArnT
PROTEIN_CLASS: 2.4.2.43
SOURCE: Curation
DGR: null
DGR_ERROR: null
KEGG: null
METACYC: null
BIGG: null
IMO1056: null
KEGG_PATHWAY: null
METACYC_PATHWAY: null
MODELSEED_PATHWAY: null
REFERENCES: null

802. Pseudomonas aeruginosa common antigen assembly||modified Lipid A|GlcNI-C2-C12:0-secondary-C12:0|GlcNI-C3-C10:0|GlcNII-C2prime-C12:0|GlcNII-C3prime-C10:0|GlcNII-C1prime-AraN[p]
   Pseudomonas aeruginosa LPS - glycoform2||modified Lipid A|GlcNI-C2-C12:0-secondary-C12:0|GlcNI-C3-C10:0|GlcNII-C2prime-C12:0|GlcNII-C3prime-C10:0|GlcNII-C1prime-AraN + Pseudomonas Common O Polysaccharide → H2O + Pseudomonas aeruginosa O5 lipopolysaccharide||modified Lipid A|GlcNI-C2-C12:0-secondary-C12:0|GlcNI-C3-C10:0|GlcNII-C2prime-C12:0|GlcNII-C3prime-C10:0|GlcNII-C1prime-AraN  (periplasm)
   Genes: waaL [PA4999]
   Note: PROTEIN_ASSOCIATION: WaaL
PROTEIN_CLASS: null
SOURCE: Curation
DGR: null
DGR_ERROR: null
KEGG: null
METACYC: null
BIGG: null
IMO1056: null
KEGG_PATHWAY: null
METACYC_PATHWAY: null
MODELSEED_PATHWAY: null
REFERENCES: null

803. Pseudomonas aeruginosa O5 antigen assdembly||modified Lipid A|GlcNI-C2-C12:0-secondary-C12:0|GlcNI-C3-C10:0|GlcNII-C2prime-C12:0|GlcNII-C3prime-C10:0|GlcNII-C1prime-AraN[p]
   Pseudomonas aeruginosa LPS - glycoform2||modified Lipid A|GlcNI-C2-C12:0-secondary-C12:0|GlcNI-C3-C10:0|GlcNII-C2prime-C12:0|GlcNII-C3prime-C10:0|GlcNII-C1prime-AraN + Pseudomonas aeruginosa LPS - O5 antigen polymer → Pseudomonas aeruginosa LPS common antigen||modified Lipid A|GlcNI-C2-C12:0-secondary-C12:0|GlcNI-C3-C10:0|GlcNII-C2prime-C12:0|GlcNII-C3prime-C10:0|GlcNII-C1prime-AraN  (periplasm)
   Genes: waaL [PA4999]
   Note: PROTEIN_ASSOCIATION: WaaL
PROTEIN_CLASS: null
SOURCE: Curation
DGR: null
DGR_ERROR: null
KEGG: R10141
METACYC: null
BIGG: null
IMO1056: null
KEGG_PATHWAY: null
METACYC_PATHWAY: null
MODELSEED_PATHWAY: null
REFERENCES: null

804. Lipid A GlcI C1 secondary L-Ara4N transferase
   Undecaprenyl phosphate alpha-L-Ara4N + Pseudomonas aeruginosa LPS - glycoform2||modified Lipid A|GlcNI-C2-C12:0-secondary-C12:0|GlcNI-C3-C10:0|GlcNII-C2prime-C12:0|GlcNII-C3prime-C10:0|GlcNII-C1prime-AraN → Undecaprenylphosphate + Pseudomonas aeruginosa LPS - glycoform2||modified Lipid A|GlcNI-C2-C12:0-secondary-C12:0|GlcNI-C3-C10:0|GlcNII-C2prime-C12:0|GlcNII-C3prime-C10:0|GlcNI-C1-AraN GlcNII-C1prime-AraN  (periplasm)
   Genes: arnT [PA3556]
   Note: PROTEIN_ASSOCIATION: ArnT
PROTEIN_CLASS: 2.4.2.43
SOURCE: Curation
DGR: null
DGR_ERROR: null
KEGG: null
METACYC: null
BIGG: null
IMO1056: null
KEGG_PATHWAY: null
METACYC_PATHWAY: null
MODELSEED_PATHWAY: null
REFERENCES: null

805. Lipid A GlcII C1-prime L-Ara4N transferase
   Undecaprenyl phosphate alpha-L-Ara4N + Pseudomonas aeruginosa LPS - glycoform2||modified Lipid A|GlcNI-C2-C12:0|GlcNI-C3-C10:0|GlcNII-C2prime-C12:0-secondary-C12:0(2-OH)|GlcNII-C3prime-C10:0|no AraN → Undecaprenylphosphate + Pseudomonas aeruginosa LPS - glycoform2||modified Lipid A|GlcNI-C2-C12:0|GlcNI-C3-C10:0|GlcNII-C2prime-C12:0-secondary-C12:0(2-OH)|GlcNII-C3prime-C10:0|GlcNII-C1prime-AraN  (periplasm)
   Genes: arnT [PA3556]
   Note: PROTEIN_ASSOCIATION: ArnT
PROTEIN_CLASS: 2.4.2.43
SOURCE: Curation
DGR: null
DGR_ERROR: null
KEGG: null
METACYC: null
BIGG: null
IMO1056: null
KEGG_PATHWAY: null
METACYC_PATHWAY: null
MODELSEED_PATHWAY: null
REFERENCES: null

806. Pseudomonas aeruginosa common antigen assembly||modified Lipid A|GlcNI-C2-C12:0|GlcNI-C3-C10:0|GlcNII-C2prime-C12:0-secondary-C12:0(2-OH)|GlcNII-C3prime-C10:0|GlcNII-C1prime-AraN[p]
   Pseudomonas aeruginosa LPS - glycoform2||modified Lipid A|GlcNI-C2-C12:0|GlcNI-C3-C10:0|GlcNII-C2prime-C12:0-secondary-C12:0(2-OH)|GlcNII-C3prime-C10:0|GlcNII-C1prime-AraN + Pseudomonas Common O Polysaccharide → H2O + Pseudomonas aeruginosa O5 lipopolysaccharide||modified Lipid A|GlcNI-C2-C12:0|GlcNI-C3-C10:0|GlcNII-C2prime-C12:0-secondary-C12:0(2-OH)|GlcNII-C3prime-C10:0|GlcNII-C1prime-AraN  (periplasm)
   Genes: waaL [PA4999]
   Note: PROTEIN_ASSOCIATION: WaaL
PROTEIN_CLASS: null
SOURCE: Curation
DGR: null
DGR_ERROR: null
KEGG: null
METACYC: null
BIGG: null
IMO1056: null
KEGG_PATHWAY: null
METACYC_PATHWAY: null
MODELSEED_PATHWAY: null
REFERENCES: null

807. Pseudomonas aeruginosa O5 antigen assdembly||modified Lipid A|GlcNI-C2-C12:0|GlcNI-C3-C10:0|GlcNII-C2prime-C12:0-secondary-C12:0(2-OH)|GlcNII-C3prime-C10:0|GlcNII-C1prime-AraN[p]
   Pseudomonas aeruginosa LPS - glycoform2||modified Lipid A|GlcNI-C2-C12:0|GlcNI-C3-C10:0|GlcNII-C2prime-C12:0-secondary-C12:0(2-OH)|GlcNII-C3prime-C10:0|GlcNII-C1prime-AraN + Pseudomonas aeruginosa LPS - O5 antigen polymer → Pseudomonas aeruginosa LPS common antigen||modified Lipid A|GlcNI-C2-C12:0|GlcNI-C3-C10:0|GlcNII-C2prime-C12:0-secondary-C12:0(2-OH)|GlcNII-C3prime-C10:0|GlcNII-C1prime-AraN  (periplasm)
   Genes: waaL [PA4999]
   Note: PROTEIN_ASSOCIATION: WaaL
PROTEIN_CLASS: null
SOURCE: Curation
DGR: null
DGR_ERROR: null
KEGG: R10141
METACYC: null
BIGG: null
IMO1056: null
KEGG_PATHWAY: null
METACYC_PATHWAY: null
MODELSEED_PATHWAY: null
REFERENCES: null

808. Lipid A GlcI C1 secondary L-Ara4N transferase
   Undecaprenyl phosphate alpha-L-Ara4N + Pseudomonas aeruginosa LPS - glycoform2||modified Lipid A|GlcNI-C2-C12:0|GlcNI-C3-C10:0|GlcNII-C2prime-C12:0-secondary-C12:0(2-OH)|GlcNII-C3prime-C10:0|GlcNII-C1prime-AraN → Undecaprenylphosphate + Pseudomonas aeruginosa LPS - glycoform2||modified Lipid A|GlcNI-C2-C12:0|GlcNI-C3-C10:0|GlcNII-C2prime-C12:0-secondary-C12:0(2-OH)|GlcNII-C3prime-C10:0|GlcNI-C1-AraN GlcNII-C1prime-AraN  (periplasm)
   Genes: arnT [PA3556]
   Note: PROTEIN_ASSOCIATION: ArnT
PROTEIN_CLASS: 2.4.2.43
SOURCE: Curation
DGR: null
DGR_ERROR: null
KEGG: null
METACYC: null
BIGG: null
IMO1056: null
KEGG_PATHWAY: null
METACYC_PATHWAY: null
MODELSEED_PATHWAY: null
REFERENCES: null

809. Pseudomonas aeruginosa common antigen assembly||modified Lipid A|GlcNI-C2-C12:0|GlcNI-C3-C10:0|GlcNII-C2prime-C12:0-secondary-C12:0(2-OH)|GlcNII-C3prime-C10:0|GlcNI-C1-AraN GlcNII-C1prime-AraN[p]
   Pseudomonas aeruginosa LPS - glycoform2||modified Lipid A|GlcNI-C2-C12:0|GlcNI-C3-C10:0|GlcNII-C2prime-C12:0-secondary-C12:0(2-OH)|GlcNII-C3prime-C10:0|GlcNI-C1-AraN GlcNII-C1prime-AraN + Pseudomonas Common O Polysaccharide → H2O + Pseudomonas aeruginosa O5 lipopolysaccharide||modified Lipid A|GlcNI-C2-C12:0|GlcNI-C3-C10:0|GlcNII-C2prime-C12:0-secondary-C12:0(2-OH)|GlcNII-C3prime-C10:0|GlcNI-C1-AraN GlcNII-C1prime-AraN  (periplasm)
   Genes: waaL [PA4999]
   Note: PROTEIN_ASSOCIATION: WaaL
PROTEIN_CLASS: null
SOURCE: Curation
DGR: null
DGR_ERROR: null
KEGG: null
METACYC: null
BIGG: null
IMO1056: null
KEGG_PATHWAY: null
METACYC_PATHWAY: null
MODELSEED_PATHWAY: null
REFERENCES: null

810. Pseudomonas aeruginosa O5 antigen assdembly||modified Lipid A|GlcNI-C2-C12:0|GlcNI-C3-C10:0|GlcNII-C2prime-C12:0-secondary-C12:0(2-OH)|GlcNII-C3prime-C10:0|GlcNI-C1-AraN GlcNII-C1prime-AraN[p]
   Pseudomonas aeruginosa LPS - glycoform2||modified Lipid A|GlcNI-C2-C12:0|GlcNI-C3-C10:0|GlcNII-C2prime-C12:0-secondary-C12:0(2-OH)|GlcNII-C3prime-C10:0|GlcNI-C1-AraN GlcNII-C1prime-AraN + Pseudomonas aeruginosa LPS - O5 antigen polymer → Pseudomonas aeruginosa LPS common antigen||modified Lipid A|GlcNI-C2-C12:0|GlcNI-C3-C10:0|GlcNII-C2prime-C12:0-secondary-C12:0(2-OH)|GlcNII-C3prime-C10:0|GlcNI-C1-AraN GlcNII-C1prime-AraN  (periplasm)
   Genes: waaL [PA4999]
   Note: PROTEIN_ASSOCIATION: WaaL
PROTEIN_CLASS: null
SOURCE: Curation
DGR: null
DGR_ERROR: null
KEGG: R10141
METACYC: null
BIGG: null
IMO1056: null
KEGG_PATHWAY: null
METACYC_PATHWAY: null
MODELSEED_PATHWAY: null
REFERENCES: null

811. Lipid A GlcI C1 L-Ara4N transferase
   Undecaprenyl phosphate alpha-L-Ara4N + Pseudomonas aeruginosa LPS - glycoform2||modified Lipid A|GlcNI-C2-C12:0|GlcNI-C3-C10:0|GlcNII-C2prime-C12:0-secondary-C12:0(2-OH)|GlcNII-C3prime-C10:0|no AraN → Undecaprenylphosphate + Pseudomonas aeruginosa LPS - glycoform2||modified Lipid A|GlcNI-C2-C12:0|GlcNI-C3-C10:0|GlcNII-C2prime-C12:0-secondary-C12:0(2-OH)|GlcNII-C3prime-C10:0|GlcNI-C1-AraN  (periplasm)
   Genes: arnT [PA3556]
   Note: PROTEIN_ASSOCIATION: ArnT
PROTEIN_CLASS: 2.4.2.43
SOURCE: Curation
DGR: null
DGR_ERROR: null
KEGG: null
METACYC: null
BIGG: null
IMO1056: null
KEGG_PATHWAY: null
METACYC_PATHWAY: null
MODELSEED_PATHWAY: null
REFERENCES: null

812. Pseudomonas aeruginosa common antigen assembly||modified Lipid A|GlcNI-C2-C12:0|GlcNI-C3-C10:0|GlcNII-C2prime-C12:0-secondary-C12:0(2-OH)|GlcNII-C3prime-C10:0|GlcNI-C1-AraN[p]
   Pseudomonas aeruginosa LPS - glycoform2||modified Lipid A|GlcNI-C2-C12:0|GlcNI-C3-C10:0|GlcNII-C2prime-C12:0-secondary-C12:0(2-OH)|GlcNII-C3prime-C10:0|GlcNI-C1-AraN + Pseudomonas Common O Polysaccharide → H2O + Pseudomonas aeruginosa O5 lipopolysaccharide||modified Lipid A|GlcNI-C2-C12:0|GlcNI-C3-C10:0|GlcNII-C2prime-C12:0-secondary-C12:0(2-OH)|GlcNII-C3prime-C10:0|GlcNI-C1-AraN  (periplasm)
   Genes: waaL [PA4999]
   Note: PROTEIN_ASSOCIATION: WaaL
PROTEIN_CLASS: null
SOURCE: Curation
DGR: null
DGR_ERROR: null
KEGG: null
METACYC: null
BIGG: null
IMO1056: null
KEGG_PATHWAY: null
METACYC_PATHWAY: null
MODELSEED_PATHWAY: null
REFERENCES: null

813. Pseudomonas aeruginosa O5 antigen assdembly||modified Lipid A|GlcNI-C2-C12:0|GlcNI-C3-C10:0|GlcNII-C2prime-C12:0-secondary-C12:0(2-OH)|GlcNII-C3prime-C10:0|GlcNI-C1-AraN[p]
   Pseudomonas aeruginosa LPS - glycoform2||modified Lipid A|GlcNI-C2-C12:0|GlcNI-C3-C10:0|GlcNII-C2prime-C12:0-secondary-C12:0(2-OH)|GlcNII-C3prime-C10:0|GlcNI-C1-AraN + Pseudomonas aeruginosa LPS - O5 antigen polymer → Pseudomonas aeruginosa LPS common antigen||modified Lipid A|GlcNI-C2-C12:0|GlcNI-C3-C10:0|GlcNII-C2prime-C12:0-secondary-C12:0(2-OH)|GlcNII-C3prime-C10:0|GlcNI-C1-AraN  (periplasm)
   Genes: waaL [PA4999]
   Note: PROTEIN_ASSOCIATION: WaaL
PROTEIN_CLASS: null
SOURCE: Curation
DGR: null
DGR_ERROR: null
KEGG: R10141
METACYC: null
BIGG: null
IMO1056: null
KEGG_PATHWAY: null
METACYC_PATHWAY: null
MODELSEED_PATHWAY: null
REFERENCES: null

814. Lipid A GlcII C1-prime secondary L-Ara4N transferase
   Undecaprenyl phosphate alpha-L-Ara4N + Pseudomonas aeruginosa LPS - glycoform2||modified Lipid A|GlcNI-C2-C12:0|GlcNI-C3-C10:0|GlcNII-C2prime-C12:0-secondary-C12:0(2-OH)|GlcNII-C3prime-C10:0|GlcNI-C1-AraN → Undecaprenylphosphate + Pseudomonas aeruginosa LPS - glycoform2||modified Lipid A|GlcNI-C2-C12:0|GlcNI-C3-C10:0|GlcNII-C2prime-C12:0-secondary-C12:0(2-OH)|GlcNII-C3prime-C10:0|GlcNI-C1-AraN GlcNII-C1prime-AraN  (periplasm)
   Genes: arnT [PA3556]
   Note: PROTEIN_ASSOCIATION: ArnT
PROTEIN_CLASS: 2.4.2.43
SOURCE: Curation
DGR: null
DGR_ERROR: null
KEGG: null
METACYC: null
BIGG: null
IMO1056: null
KEGG_PATHWAY: null
METACYC_PATHWAY: null
MODELSEED_PATHWAY: null
REFERENCES: null

815. Lipid A GlcII C1-prime L-Ara4N transferase
   Undecaprenyl phosphate alpha-L-Ara4N + Pseudomonas aeruginosa LPS - glycoform2||modified Lipid A|GlcNI-C2-C12:0-secondary-C12:0(2-OH)|GlcNI-C3-C10:0|GlcNII-C2prime-C12:0-secondary-C12:0|GlcNII-C3prime-C10:0|no AraN → Undecaprenylphosphate + Pseudomonas aeruginosa LPS - glycoform2||modified Lipid A|GlcNI-C2-C12:0-secondary-C12:0(2-OH)|GlcNI-C3-C10:0|GlcNII-C2prime-C12:0-secondary-C12:0|GlcNII-C3prime-C10:0|GlcNII-C1prime-AraN  (periplasm)
   Genes: arnT [PA3556]
   Note: PROTEIN_ASSOCIATION: ArnT
PROTEIN_CLASS: 2.4.2.43
SOURCE: Curation
DGR: null
DGR_ERROR: null
KEGG: null
METACYC: null
BIGG: null
IMO1056: null
KEGG_PATHWAY: null
METACYC_PATHWAY: null
MODELSEED_PATHWAY: null
REFERENCES: null

816. Pseudomonas aeruginosa common antigen assembly||modified Lipid A|GlcNI-C2-C12:0-secondary-C12:0(2-OH)|GlcNI-C3-C10:0|GlcNII-C2prime-C12:0-secondary-C12:0|GlcNII-C3prime-C10:0|GlcNII-C1prime-AraN[p]
   Pseudomonas aeruginosa LPS - glycoform2||modified Lipid A|GlcNI-C2-C12:0-secondary-C12:0(2-OH)|GlcNI-C3-C10:0|GlcNII-C2prime-C12:0-secondary-C12:0|GlcNII-C3prime-C10:0|GlcNII-C1prime-AraN + Pseudomonas Common O Polysaccharide → H2O + Pseudomonas aeruginosa O5 lipopolysaccharide||modified Lipid A|GlcNI-C2-C12:0-secondary-C12:0(2-OH)|GlcNI-C3-C10:0|GlcNII-C2prime-C12:0-secondary-C12:0|GlcNII-C3prime-C10:0|GlcNII-C1prime-AraN  (periplasm)
   Genes: waaL [PA4999]
   Note: PROTEIN_ASSOCIATION: WaaL
PROTEIN_CLASS: null
SOURCE: Curation
DGR: null
DGR_ERROR: null
KEGG: null
METACYC: null
BIGG: null
IMO1056: null
KEGG_PATHWAY: null
METACYC_PATHWAY: null
MODELSEED_PATHWAY: null
REFERENCES: null

817. Pseudomonas aeruginosa O5 antigen assdembly||modified Lipid A|GlcNI-C2-C12:0-secondary-C12:0(2-OH)|GlcNI-C3-C10:0|GlcNII-C2prime-C12:0-secondary-C12:0|GlcNII-C3prime-C10:0|GlcNII-C1prime-AraN[p]
   Pseudomonas aeruginosa LPS - glycoform2||modified Lipid A|GlcNI-C2-C12:0-secondary-C12:0(2-OH)|GlcNI-C3-C10:0|GlcNII-C2prime-C12:0-secondary-C12:0|GlcNII-C3prime-C10:0|GlcNII-C1prime-AraN + Pseudomonas aeruginosa LPS - O5 antigen polymer → Pseudomonas aeruginosa LPS common antigen||modified Lipid A|GlcNI-C2-C12:0-secondary-C12:0(2-OH)|GlcNI-C3-C10:0|GlcNII-C2prime-C12:0-secondary-C12:0|GlcNII-C3prime-C10:0|GlcNII-C1prime-AraN  (periplasm)
   Genes: waaL [PA4999]
   Note: PROTEIN_ASSOCIATION: WaaL
PROTEIN_CLASS: null
SOURCE: Curation
DGR: null
DGR_ERROR: null
KEGG: R10141
METACYC: null
BIGG: null
IMO1056: null
KEGG_PATHWAY: null
METACYC_PATHWAY: null
MODELSEED_PATHWAY: null
REFERENCES: null

818. Lipid A GlcI C1 secondary L-Ara4N transferase
   Undecaprenyl phosphate alpha-L-Ara4N + Pseudomonas aeruginosa LPS - glycoform2||modified Lipid A|GlcNI-C2-C12:0-secondary-C12:0(2-OH)|GlcNI-C3-C10:0|GlcNII-C2prime-C12:0-secondary-C12:0|GlcNII-C3prime-C10:0|GlcNII-C1prime-AraN → Undecaprenylphosphate + Pseudomonas aeruginosa LPS - glycoform2||modified Lipid A|GlcNI-C2-C12:0-secondary-C12:0(2-OH)|GlcNI-C3-C10:0|GlcNII-C2prime-C12:0-secondary-C12:0|GlcNII-C3prime-C10:0|GlcNI-C1-AraN GlcNII-C1prime-AraN  (periplasm)
   Genes: arnT [PA3556]
   Note: PROTEIN_ASSOCIATION: ArnT
PROTEIN_CLASS: 2.4.2.43
SOURCE: Curation
DGR: null
DGR_ERROR: null
KEGG: null
METACYC: null
BIGG: null
IMO1056: null
KEGG_PATHWAY: null
METACYC_PATHWAY: null
MODELSEED_PATHWAY: null
REFERENCES: null

819. Pseudomonas aeruginosa common antigen assembly||modified Lipid A|GlcNI-C2-C12:0-secondary-C12:0(2-OH)|GlcNI-C3-C10:0|GlcNII-C2prime-C12:0-secondary-C12:0|GlcNII-C3prime-C10:0|GlcNI-C1-AraN GlcNII-C1prime-AraN[p]
   Pseudomonas aeruginosa LPS - glycoform2||modified Lipid A|GlcNI-C2-C12:0-secondary-C12:0(2-OH)|GlcNI-C3-C10:0|GlcNII-C2prime-C12:0-secondary-C12:0|GlcNII-C3prime-C10:0|GlcNI-C1-AraN GlcNII-C1prime-AraN + Pseudomonas Common O Polysaccharide → H2O + Pseudomonas aeruginosa O5 lipopolysaccharide||modified Lipid A|GlcNI-C2-C12:0-secondary-C12:0(2-OH)|GlcNI-C3-C10:0|GlcNII-C2prime-C12:0-secondary-C12:0|GlcNII-C3prime-C10:0|GlcNI-C1-AraN GlcNII-C1prime-AraN  (periplasm)
   Genes: waaL [PA4999]
   Note: PROTEIN_ASSOCIATION: WaaL
PROTEIN_CLASS: null
SOURCE: Curation
DGR: null
DGR_ERROR: null
KEGG: null
METACYC: null
BIGG: null
IMO1056: null
KEGG_PATHWAY: null
METACYC_PATHWAY: null
MODELSEED_PATHWAY: null
REFERENCES: null

820. Pseudomonas aeruginosa O5 antigen assdembly||modified Lipid A|GlcNI-C2-C12:0-secondary-C12:0(2-OH)|GlcNI-C3-C10:0|GlcNII-C2prime-C12:0-secondary-C12:0|GlcNII-C3prime-C10:0|GlcNI-C1-AraN GlcNII-C1prime-AraN[p]
   Pseudomonas aeruginosa LPS - glycoform2||modified Lipid A|GlcNI-C2-C12:0-secondary-C12:0(2-OH)|GlcNI-C3-C10:0|GlcNII-C2prime-C12:0-secondary-C12:0|GlcNII-C3prime-C10:0|GlcNI-C1-AraN GlcNII-C1prime-AraN + Pseudomonas aeruginosa LPS - O5 antigen polymer → Pseudomonas aeruginosa LPS common antigen||modified Lipid A|GlcNI-C2-C12:0-secondary-C12:0(2-OH)|GlcNI-C3-C10:0|GlcNII-C2prime-C12:0-secondary-C12:0|GlcNII-C3prime-C10:0|GlcNI-C1-AraN GlcNII-C1prime-AraN  (periplasm)
   Genes: waaL [PA4999]
   Note: PROTEIN_ASSOCIATION: WaaL
PROTEIN_CLASS: null
SOURCE: Curation
DGR: null
DGR_ERROR: null
KEGG: R10141
METACYC: null
BIGG: null
IMO1056: null
KEGG_PATHWAY: null
METACYC_PATHWAY: null
MODELSEED_PATHWAY: null
REFERENCES: null

821. Lipid A GlcI C1 L-Ara4N transferase
   Undecaprenyl phosphate alpha-L-Ara4N + Pseudomonas aeruginosa LPS - glycoform2||modified Lipid A|GlcNI-C2-C12:0-secondary-C12:0(2-OH)|GlcNI-C3-C10:0|GlcNII-C2prime-C12:0-secondary-C12:0|GlcNII-C3prime-C10:0|no AraN → Undecaprenylphosphate + Pseudomonas aeruginosa LPS - glycoform2||modified Lipid A|GlcNI-C2-C12:0-secondary-C12:0(2-OH)|GlcNI-C3-C10:0|GlcNII-C2prime-C12:0-secondary-C12:0|GlcNII-C3prime-C10:0|GlcNI-C1-AraN  (periplasm)
   Genes: arnT [PA3556]
   Note: PROTEIN_ASSOCIATION: ArnT
PROTEIN_CLASS: 2.4.2.43
SOURCE: Curation
DGR: null
DGR_ERROR: null
KEGG: null
METACYC: null
BIGG: null
IMO1056: null
KEGG_PATHWAY: null
METACYC_PATHWAY: null
MODELSEED_PATHWAY: null
REFERENCES: null

822. Pseudomonas aeruginosa common antigen assembly||modified Lipid A|GlcNI-C2-C12:0-secondary-C12:0(2-OH)|GlcNI-C3-C10:0|GlcNII-C2prime-C12:0-secondary-C12:0|GlcNII-C3prime-C10:0|GlcNI-C1-AraN[p]
   Pseudomonas aeruginosa LPS - glycoform2||modified Lipid A|GlcNI-C2-C12:0-secondary-C12:0(2-OH)|GlcNI-C3-C10:0|GlcNII-C2prime-C12:0-secondary-C12:0|GlcNII-C3prime-C10:0|GlcNI-C1-AraN + Pseudomonas Common O Polysaccharide → H2O + Pseudomonas aeruginosa O5 lipopolysaccharide||modified Lipid A|GlcNI-C2-C12:0-secondary-C12:0(2-OH)|GlcNI-C3-C10:0|GlcNII-C2prime-C12:0-secondary-C12:0|GlcNII-C3prime-C10:0|GlcNI-C1-AraN  (periplasm)
   Genes: waaL [PA4999]
   Note: PROTEIN_ASSOCIATION: WaaL
PROTEIN_CLASS: null
SOURCE: Curation
DGR: null
DGR_ERROR: null
KEGG: null
METACYC: null
BIGG: null
IMO1056: null
KEGG_PATHWAY: null
METACYC_PATHWAY: null
MODELSEED_PATHWAY: null
REFERENCES: null

823. Pseudomonas aeruginosa O5 antigen assdembly||modified Lipid A|GlcNI-C2-C12:0-secondary-C12:0(2-OH)|GlcNI-C3-C10:0|GlcNII-C2prime-C12:0-secondary-C12:0|GlcNII-C3prime-C10:0|GlcNI-C1-AraN[p]
   Pseudomonas aeruginosa LPS - glycoform2||modified Lipid A|GlcNI-C2-C12:0-secondary-C12:0(2-OH)|GlcNI-C3-C10:0|GlcNII-C2prime-C12:0-secondary-C12:0|GlcNII-C3prime-C10:0|GlcNI-C1-AraN + Pseudomonas aeruginosa LPS - O5 antigen polymer → Pseudomonas aeruginosa LPS common antigen||modified Lipid A|GlcNI-C2-C12:0-secondary-C12:0(2-OH)|GlcNI-C3-C10:0|GlcNII-C2prime-C12:0-secondary-C12:0|GlcNII-C3prime-C10:0|GlcNI-C1-AraN  (periplasm)
   Genes: waaL [PA4999]
   Note: PROTEIN_ASSOCIATION: WaaL
PROTEIN_CLASS: null
SOURCE: Curation
DGR: null
DGR_ERROR: null
KEGG: R10141
METACYC: null
BIGG: null
IMO1056: null
KEGG_PATHWAY: null
METACYC_PATHWAY: null
MODELSEED_PATHWAY: null
REFERENCES: null

824. Lipid A GlcII C1-prime secondary L-Ara4N transferase
   Undecaprenyl phosphate alpha-L-Ara4N + Pseudomonas aeruginosa LPS - glycoform2||modified Lipid A|GlcNI-C2-C12:0-secondary-C12:0(2-OH)|GlcNI-C3-C10:0|GlcNII-C2prime-C12:0-secondary-C12:0|GlcNII-C3prime-C10:0|GlcNI-C1-AraN → Undecaprenylphosphate + Pseudomonas aeruginosa LPS - glycoform2||modified Lipid A|GlcNI-C2-C12:0-secondary-C12:0(2-OH)|GlcNI-C3-C10:0|GlcNII-C2prime-C12:0-secondary-C12:0|GlcNII-C3prime-C10:0|GlcNI-C1-AraN GlcNII-C1prime-AraN  (periplasm)
   Genes: arnT [PA3556]
   Note: PROTEIN_ASSOCIATION: ArnT
PROTEIN_CLASS: 2.4.2.43
SOURCE: Curation
DGR: null
DGR_ERROR: null
KEGG: null
METACYC: null
BIGG: null
IMO1056: null
KEGG_PATHWAY: null
METACYC_PATHWAY: null
MODELSEED_PATHWAY: null
REFERENCES: null

825. Lipid A GlcI C1 L-Ara4N transferase
   Undecaprenyl phosphate alpha-L-Ara4N + Pseudomonas aeruginosa LPS - glycoform2||modified Lipid A|GlcNI-C2-C12:0-secondary-C12:0|GlcNI-C3-C10:0|GlcNII-C2prime-C12:0-secondary-C12:0|GlcNII-C3prime-C10:0|no AraN → Undecaprenylphosphate + Pseudomonas aeruginosa LPS - glycoform2||modified Lipid A|GlcNI-C2-C12:0-secondary-C12:0|GlcNI-C3-C10:0|GlcNII-C2prime-C12:0-secondary-C12:0|GlcNII-C3prime-C10:0|GlcNI-C1-AraN  (periplasm)
   Genes: arnT [PA3556]
   Note: PROTEIN_ASSOCIATION: ArnT
PROTEIN_CLASS: 2.4.2.43
SOURCE: Curation
DGR: null
DGR_ERROR: null
KEGG: null
METACYC: null
BIGG: null
IMO1056: null
KEGG_PATHWAY: null
METACYC_PATHWAY: null
MODELSEED_PATHWAY: null
REFERENCES: null

826. Pseudomonas aeruginosa common antigen assembly||modified Lipid A|GlcNI-C2-C12:0-secondary-C12:0|GlcNI-C3-C10:0|GlcNII-C2prime-C12:0-secondary-C12:0|GlcNII-C3prime-C10:0|GlcNI-C1-AraN[p]
   Pseudomonas aeruginosa LPS - glycoform2||modified Lipid A|GlcNI-C2-C12:0-secondary-C12:0|GlcNI-C3-C10:0|GlcNII-C2prime-C12:0-secondary-C12:0|GlcNII-C3prime-C10:0|GlcNI-C1-AraN + Pseudomonas Common O Polysaccharide → H2O + Pseudomonas aeruginosa O5 lipopolysaccharide||modified Lipid A|GlcNI-C2-C12:0-secondary-C12:0|GlcNI-C3-C10:0|GlcNII-C2prime-C12:0-secondary-C12:0|GlcNII-C3prime-C10:0|GlcNI-C1-AraN  (periplasm)
   Genes: waaL [PA4999]
   Note: PROTEIN_ASSOCIATION: WaaL
PROTEIN_CLASS: null
SOURCE: Curation
DGR: null
DGR_ERROR: null
KEGG: null
METACYC: null
BIGG: null
IMO1056: null
KEGG_PATHWAY: null
METACYC_PATHWAY: null
MODELSEED_PATHWAY: null
REFERENCES: null

827. Pseudomonas aeruginosa O5 antigen assdembly||modified Lipid A|GlcNI-C2-C12:0-secondary-C12:0|GlcNI-C3-C10:0|GlcNII-C2prime-C12:0-secondary-C12:0|GlcNII-C3prime-C10:0|GlcNI-C1-AraN[p]
   Pseudomonas aeruginosa LPS - glycoform2||modified Lipid A|GlcNI-C2-C12:0-secondary-C12:0|GlcNI-C3-C10:0|GlcNII-C2prime-C12:0-secondary-C12:0|GlcNII-C3prime-C10:0|GlcNI-C1-AraN + Pseudomonas aeruginosa LPS - O5 antigen polymer → Pseudomonas aeruginosa LPS common antigen||modified Lipid A|GlcNI-C2-C12:0-secondary-C12:0|GlcNI-C3-C10:0|GlcNII-C2prime-C12:0-secondary-C12:0|GlcNII-C3prime-C10:0|GlcNI-C1-AraN  (periplasm)
   Genes: waaL [PA4999]
   Note: PROTEIN_ASSOCIATION: WaaL
PROTEIN_CLASS: null
SOURCE: Curation
DGR: null
DGR_ERROR: null
KEGG: R10141
METACYC: null
BIGG: null
IMO1056: null
KEGG_PATHWAY: null
METACYC_PATHWAY: null
MODELSEED_PATHWAY: null
REFERENCES: null

828. Lipid A GlcII C1-prime secondary L-Ara4N transferase
   Undecaprenyl phosphate alpha-L-Ara4N + Pseudomonas aeruginosa LPS - glycoform2||modified Lipid A|GlcNI-C2-C12:0-secondary-C12:0|GlcNI-C3-C10:0|GlcNII-C2prime-C12:0-secondary-C12:0|GlcNII-C3prime-C10:0|GlcNI-C1-AraN → Undecaprenylphosphate + Pseudomonas aeruginosa LPS - glycoform2||modified Lipid A|GlcNI-C2-C12:0-secondary-C12:0|GlcNI-C3-C10:0|GlcNII-C2prime-C12:0-secondary-C12:0|GlcNII-C3prime-C10:0|GlcNI-C1-AraN GlcNII-C1prime-AraN  (periplasm)
   Genes: arnT [PA3556]
   Note: PROTEIN_ASSOCIATION: ArnT
PROTEIN_CLASS: 2.4.2.43
SOURCE: Curation
DGR: null
DGR_ERROR: null
KEGG: null
METACYC: null
BIGG: null
IMO1056: null
KEGG_PATHWAY: null
METACYC_PATHWAY: null
MODELSEED_PATHWAY: null
REFERENCES: null

829. Pseudomonas aeruginosa common antigen assembly||modified Lipid A|GlcNI-C2-C12:0-secondary-C12:0|GlcNI-C3-C10:0|GlcNII-C2prime-C12:0-secondary-C12:0|GlcNII-C3prime-C10:0|GlcNI-C1-AraN GlcNII-C1prime-AraN[p]
   Pseudomonas aeruginosa LPS - glycoform2||modified Lipid A|GlcNI-C2-C12:0-secondary-C12:0|GlcNI-C3-C10:0|GlcNII-C2prime-C12:0-secondary-C12:0|GlcNII-C3prime-C10:0|GlcNI-C1-AraN GlcNII-C1prime-AraN + Pseudomonas Common O Polysaccharide → H2O + Pseudomonas aeruginosa O5 lipopolysaccharide||modified Lipid A|GlcNI-C2-C12:0-secondary-C12:0|GlcNI-C3-C10:0|GlcNII-C2prime-C12:0-secondary-C12:0|GlcNII-C3prime-C10:0|GlcNI-C1-AraN GlcNII-C1prime-AraN  (periplasm)
   Genes: waaL [PA4999]
   Note: PROTEIN_ASSOCIATION: WaaL
PROTEIN_CLASS: null
SOURCE: Curation
DGR: null
DGR_ERROR: null
KEGG: null
METACYC: null
BIGG: null
IMO1056: null
KEGG_PATHWAY: null
METACYC_PATHWAY: null
MODELSEED_PATHWAY: null
REFERENCES: null

830. Pseudomonas aeruginosa O5 antigen assdembly||modified Lipid A|GlcNI-C2-C12:0-secondary-C12:0|GlcNI-C3-C10:0|GlcNII-C2prime-C12:0-secondary-C12:0|GlcNII-C3prime-C10:0|GlcNI-C1-AraN GlcNII-C1prime-AraN[p]
   Pseudomonas aeruginosa LPS - glycoform2||modified Lipid A|GlcNI-C2-C12:0-secondary-C12:0|GlcNI-C3-C10:0|GlcNII-C2prime-C12:0-secondary-C12:0|GlcNII-C3prime-C10:0|GlcNI-C1-AraN GlcNII-C1prime-AraN + Pseudomonas aeruginosa LPS - O5 antigen polymer → Pseudomonas aeruginosa LPS common antigen||modified Lipid A|GlcNI-C2-C12:0-secondary-C12:0|GlcNI-C3-C10:0|GlcNII-C2prime-C12:0-secondary-C12:0|GlcNII-C3prime-C10:0|GlcNI-C1-AraN GlcNII-C1prime-AraN  (periplasm)
   Genes: waaL [PA4999]
   Note: PROTEIN_ASSOCIATION: WaaL
PROTEIN_CLASS: null
SOURCE: Curation
DGR: null
DGR_ERROR: null
KEGG: R10141
METACYC: null
BIGG: null
IMO1056: null
KEGG_PATHWAY: null
METACYC_PATHWAY: null
MODELSEED_PATHWAY: null
REFERENCES: null

831. Lipid A GlcII C1-prime L-Ara4N transferase
   Undecaprenyl phosphate alpha-L-Ara4N + Pseudomonas aeruginosa LPS - glycoform2||modified Lipid A|GlcNI-C2-C12:0-secondary-C12:0|GlcNI-C3-C10:0|GlcNII-C2prime-C12:0-secondary-C12:0|GlcNII-C3prime-C10:0|no AraN → Undecaprenylphosphate + Pseudomonas aeruginosa LPS - glycoform2||modified Lipid A|GlcNI-C2-C12:0-secondary-C12:0|GlcNI-C3-C10:0|GlcNII-C2prime-C12:0-secondary-C12:0|GlcNII-C3prime-C10:0|GlcNII-C1prime-AraN  (periplasm)
   Genes: arnT [PA3556]
   Note: PROTEIN_ASSOCIATION: ArnT
PROTEIN_CLASS: 2.4.2.43
SOURCE: Curation
DGR: null
DGR_ERROR: null
KEGG: null
METACYC: null
BIGG: null
IMO1056: null
KEGG_PATHWAY: null
METACYC_PATHWAY: null
MODELSEED_PATHWAY: null
REFERENCES: null

832. Pseudomonas aeruginosa common antigen assembly||modified Lipid A|GlcNI-C2-C12:0-secondary-C12:0|GlcNI-C3-C10:0|GlcNII-C2prime-C12:0-secondary-C12:0|GlcNII-C3prime-C10:0|GlcNII-C1prime-AraN[p]
   Pseudomonas aeruginosa LPS - glycoform2||modified Lipid A|GlcNI-C2-C12:0-secondary-C12:0|GlcNI-C3-C10:0|GlcNII-C2prime-C12:0-secondary-C12:0|GlcNII-C3prime-C10:0|GlcNII-C1prime-AraN + Pseudomonas Common O Polysaccharide → H2O + Pseudomonas aeruginosa O5 lipopolysaccharide||modified Lipid A|GlcNI-C2-C12:0-secondary-C12:0|GlcNI-C3-C10:0|GlcNII-C2prime-C12:0-secondary-C12:0|GlcNII-C3prime-C10:0|GlcNII-C1prime-AraN  (periplasm)
   Genes: waaL [PA4999]
   Note: PROTEIN_ASSOCIATION: WaaL
PROTEIN_CLASS: null
SOURCE: Curation
DGR: null
DGR_ERROR: null
KEGG: null
METACYC: null
BIGG: null
IMO1056: null
KEGG_PATHWAY: null
METACYC_PATHWAY: null
MODELSEED_PATHWAY: null
REFERENCES: null

833. Pseudomonas aeruginosa O5 antigen assdembly||modified Lipid A|GlcNI-C2-C12:0-secondary-C12:0|GlcNI-C3-C10:0|GlcNII-C2prime-C12:0-secondary-C12:0|GlcNII-C3prime-C10:0|GlcNII-C1prime-AraN[p]
   Pseudomonas aeruginosa LPS - glycoform2||modified Lipid A|GlcNI-C2-C12:0-secondary-C12:0|GlcNI-C3-C10:0|GlcNII-C2prime-C12:0-secondary-C12:0|GlcNII-C3prime-C10:0|GlcNII-C1prime-AraN + Pseudomonas aeruginosa LPS - O5 antigen polymer → Pseudomonas aeruginosa LPS common antigen||modified Lipid A|GlcNI-C2-C12:0-secondary-C12:0|GlcNI-C3-C10:0|GlcNII-C2prime-C12:0-secondary-C12:0|GlcNII-C3prime-C10:0|GlcNII-C1prime-AraN  (periplasm)
   Genes: waaL [PA4999]
   Note: PROTEIN_ASSOCIATION: WaaL
PROTEIN_CLASS: null
SOURCE: Curation
DGR: null
DGR_ERROR: null
KEGG: R10141
METACYC: null
BIGG: null
IMO1056: null
KEGG_PATHWAY: null
METACYC_PATHWAY: null
MODELSEED_PATHWAY: null
REFERENCES: null

834. Lipid A GlcI C1 secondary L-Ara4N transferase
   Undecaprenyl phosphate alpha-L-Ara4N + Pseudomonas aeruginosa LPS - glycoform2||modified Lipid A|GlcNI-C2-C12:0-secondary-C12:0|GlcNI-C3-C10:0|GlcNII-C2prime-C12:0-secondary-C12:0|GlcNII-C3prime-C10:0|GlcNII-C1prime-AraN → Undecaprenylphosphate + Pseudomonas aeruginosa LPS - glycoform2||modified Lipid A|GlcNI-C2-C12:0-secondary-C12:0|GlcNI-C3-C10:0|GlcNII-C2prime-C12:0-secondary-C12:0|GlcNII-C3prime-C10:0|GlcNI-C1-AraN GlcNII-C1prime-AraN  (periplasm)
   Genes: arnT [PA3556]
   Note: PROTEIN_ASSOCIATION: ArnT
PROTEIN_CLASS: 2.4.2.43
SOURCE: Curation
DGR: null
DGR_ERROR: null
KEGG: null
METACYC: null
BIGG: null
IMO1056: null
KEGG_PATHWAY: null
METACYC_PATHWAY: null
MODELSEED_PATHWAY: null
REFERENCES: null

835. Lipid A GlcII C1-prime L-Ara4N transferase
   Undecaprenyl phosphate alpha-L-Ara4N + Pseudomonas aeruginosa LPS - glycoform2||modified Lipid A|GlcNI-C2-C12:0-secondary-C12:0(2-OH)|GlcNI-C3-C10:0|GlcNII-C2prime-C12:0-secondary-C12:0(2-OH)|GlcNII-C3prime-C10:0|no AraN → Undecaprenylphosphate + Pseudomonas aeruginosa LPS - glycoform2||modified Lipid A|GlcNI-C2-C12:0-secondary-C12:0(2-OH)|GlcNI-C3-C10:0|GlcNII-C2prime-C12:0-secondary-C12:0(2-OH)|GlcNII-C3prime-C10:0|GlcNII-C1prime-AraN  (periplasm)
   Genes: arnT [PA3556]
   Note: PROTEIN_ASSOCIATION: ArnT
PROTEIN_CLASS: 2.4.2.43
SOURCE: Curation
DGR: null
DGR_ERROR: null
KEGG: null
METACYC: null
BIGG: null
IMO1056: null
KEGG_PATHWAY: null
METACYC_PATHWAY: null
MODELSEED_PATHWAY: null
REFERENCES: null

836. Pseudomonas aeruginosa common antigen assembly||modified Lipid A|GlcNI-C2-C12:0-secondary-C12:0(2-OH)|GlcNI-C3-C10:0|GlcNII-C2prime-C12:0-secondary-C12:0(2-OH)|GlcNII-C3prime-C10:0|GlcNII-C1prime-AraN[p]
   Pseudomonas aeruginosa LPS - glycoform2||modified Lipid A|GlcNI-C2-C12:0-secondary-C12:0(2-OH)|GlcNI-C3-C10:0|GlcNII-C2prime-C12:0-secondary-C12:0(2-OH)|GlcNII-C3prime-C10:0|GlcNII-C1prime-AraN + Pseudomonas Common O Polysaccharide → H2O + Pseudomonas aeruginosa O5 lipopolysaccharide||modified Lipid A|GlcNI-C2-C12:0-secondary-C12:0(2-OH)|GlcNI-C3-C10:0|GlcNII-C2prime-C12:0-secondary-C12:0(2-OH)|GlcNII-C3prime-C10:0|GlcNII-C1prime-AraN  (periplasm)
   Genes: waaL [PA4999]
   Note: PROTEIN_ASSOCIATION: WaaL
PROTEIN_CLASS: null
SOURCE: Curation
DGR: null
DGR_ERROR: null
KEGG: null
METACYC: null
BIGG: null
IMO1056: null
KEGG_PATHWAY: null
METACYC_PATHWAY: null
MODELSEED_PATHWAY: null
REFERENCES: null

837. Pseudomonas aeruginosa O5 antigen assdembly||modified Lipid A|GlcNI-C2-C12:0-secondary-C12:0(2-OH)|GlcNI-C3-C10:0|GlcNII-C2prime-C12:0-secondary-C12:0(2-OH)|GlcNII-C3prime-C10:0|GlcNII-C1prime-AraN[p]
   Pseudomonas aeruginosa LPS - glycoform2||modified Lipid A|GlcNI-C2-C12:0-secondary-C12:0(2-OH)|GlcNI-C3-C10:0|GlcNII-C2prime-C12:0-secondary-C12:0(2-OH)|GlcNII-C3prime-C10:0|GlcNII-C1prime-AraN + Pseudomonas aeruginosa LPS - O5 antigen polymer → Pseudomonas aeruginosa LPS common antigen||modified Lipid A|GlcNI-C2-C12:0-secondary-C12:0(2-OH)|GlcNI-C3-C10:0|GlcNII-C2prime-C12:0-secondary-C12:0(2-OH)|GlcNII-C3prime-C10:0|GlcNII-C1prime-AraN  (periplasm)
   Genes: waaL [PA4999]
   Note: PROTEIN_ASSOCIATION: WaaL
PROTEIN_CLASS: null
SOURCE: Curation
DGR: null
DGR_ERROR: null
KEGG: R10141
METACYC: null
BIGG: null
IMO1056: null
KEGG_PATHWAY: null
METACYC_PATHWAY: null
MODELSEED_PATHWAY: null
REFERENCES: null

838. Lipid A GlcI C1 secondary L-Ara4N transferase
   Undecaprenyl phosphate alpha-L-Ara4N + Pseudomonas aeruginosa LPS - glycoform2||modified Lipid A|GlcNI-C2-C12:0-secondary-C12:0(2-OH)|GlcNI-C3-C10:0|GlcNII-C2prime-C12:0-secondary-C12:0(2-OH)|GlcNII-C3prime-C10:0|GlcNII-C1prime-AraN → Undecaprenylphosphate + Pseudomonas aeruginosa LPS - glycoform2||modified Lipid A|GlcNI-C2-C12:0-secondary-C12:0(2-OH)|GlcNI-C3-C10:0|GlcNII-C2prime-C12:0-secondary-C12:0(2-OH)|GlcNII-C3prime-C10:0|GlcNI-C1-AraN GlcNII-C1prime-AraN  (periplasm)
   Genes: arnT [PA3556]
   Note: PROTEIN_ASSOCIATION: ArnT
PROTEIN_CLASS: 2.4.2.43
SOURCE: Curation
DGR: null
DGR_ERROR: null
KEGG: null
METACYC: null
BIGG: null
IMO1056: null
KEGG_PATHWAY: null
METACYC_PATHWAY: null
MODELSEED_PATHWAY: null
REFERENCES: null

839. Pseudomonas aeruginosa common antigen assembly||modified Lipid A|GlcNI-C2-C12:0-secondary-C12:0(2-OH)|GlcNI-C3-C10:0|GlcNII-C2prime-C12:0-secondary-C12:0(2-OH)|GlcNII-C3prime-C10:0|GlcNI-C1-AraN GlcNII-C1prime-AraN[p]
   Pseudomonas aeruginosa LPS - glycoform2||modified Lipid A|GlcNI-C2-C12:0-secondary-C12:0(2-OH)|GlcNI-C3-C10:0|GlcNII-C2prime-C12:0-secondary-C12:0(2-OH)|GlcNII-C3prime-C10:0|GlcNI-C1-AraN GlcNII-C1prime-AraN + Pseudomonas Common O Polysaccharide → H2O + Pseudomonas aeruginosa O5 lipopolysaccharide||modified Lipid A|GlcNI-C2-C12:0-secondary-C12:0(2-OH)|GlcNI-C3-C10:0|GlcNII-C2prime-C12:0-secondary-C12:0(2-OH)|GlcNII-C3prime-C10:0|GlcNI-C1-AraN GlcNII-C1prime-AraN  (periplasm)
   Genes: waaL [PA4999]
   Note: PROTEIN_ASSOCIATION: WaaL
PROTEIN_CLASS: null
SOURCE: Curation
DGR: null
DGR_ERROR: null
KEGG: null
METACYC: null
BIGG: null
IMO1056: null
KEGG_PATHWAY: null
METACYC_PATHWAY: null
MODELSEED_PATHWAY: null
REFERENCES: null

Subsystem: Lipopolysaccharide biosynthesis